One subsystem of Path2Models BMID000000140953, a genome-scale metabolic model of Ralstonia solanacearum CFBP2957: 2 reactions and 1 gene.
The model assigns no subsystems; reactions are grouped by the KEGG pathway of their KEGG reaction, so a group may be only a fragment of its pathway. Arrows are two-way because the pipeline did not curate directions.

- dioxygen + 2 L-tyrosine zwitterion <-> 2 L-dopa zwitterion in the intracellular. 1,2-Benzenediol:oxygen oxidoreductase (EC 1.10.3.1, 1.14.18.1), encoded by RCFBP_11480.
- L-dopa zwitterion + dioxygen + L-tyrosine zwitterion <-> L-dopaquinone zwitterion + H2O + L-dopa zwitterion in the intracellular. L-Tyrosine,L-dopa:oxygen oxidoreductase (EC 1.10.3.1, 1.14.18.1), encoded by RCFBP_11480.

Subsystem: Betalain biosynthesis